One subsystem of 28035.8 (emmamglass/ProbioticsAndWomensHealth), a genome-scale metabolic model of Staphylococcus lugdunensis: 5 reactions and 6 genes.
The model file names no subsystems; reactions are grouped by the subsystem or pathway that their identifiers have in BiGG, VMH, KEGG or MetaCyc, so a group may be only a fragment of its pathway.
Identifiers like std:SPPN_10495 are KEGG genes, often of other species, which seem to stand in for this genome's matching genes.

1. Alcohol:Nad+ Oxidoreductase, EC 1.1.1.1
   (2-Naphthyl)methanol + NAD ⇌ 2-Naphthaldehyde + NADH + H+  (cytosol)
   Genes: std:SPPN_10495 or reh:H16_B1699 or efa:EF0111 or slg:SLGD_02225

2. 1-Hydroxymethylnaphthalene:Nad+ Oxidoreductase, EC 1.1.1.1
   1-Naphthalenemethanol + NAD ⇌ 1-Naphthaldehyde + NADH + H+  (cytosol)
   Genes: std:SPPN_10495 or reh:H16_B1699 or efa:EF0111 or slg:SLGD_02225

3. Salicylate,Nadh:Oxygen Oxidoreductase (1-Hydroxylating,Decarboxylating), EC 1.14.13.1
   m-Cresotic acid + NADH + O2 + 2 H+ → H2O + NAD + CO2 + 4-Methylcatechol  (cytosol)
   Genes: mche:BB28_16790 or nfl:COO91_02950

4. Salicylate,Nadh:Oxygen Oxidoreductase (1-Hydroxylating,Decarboxylating), EC 1.14.13.1
   3-Methylsalicylate + NADH + O2 + 2 H+ → H2O + NAD + CO2 + 3-Methylcatechol  (cytosol)
   Genes: mche:BB28_16790 or nfl:COO91_02950

5. Salicylate,Nadh:Oxygen Oxidoreductase (1-Hydroxylating,Decarboxylating), EC 1.14.13.1
   4-Hydroxymethylsalicylate + NADH + O2 + 2 H+ → 4-Hydroxymethylcatechol + H2O + NAD + CO2  (cytosol)
   Genes: mche:BB28_16790 or nfl:COO91_02950

Subsystem: Naphthalene degradation